One subsystem of v4.1.2 (Halion1/dFBA-Y.lipo), a genome-scale metabolic model of Yarrowia lipolytica: 3 reactions and 3 genes.

- glutathione + L-alanine => L-cysteinylglycine + L-gamma-glutamyl-L-alanine in the cytoplasm. g-glutamyltransferase (EC 2.3.2.2, 3.4.19.13), encoded by YALI0C11363g. Reaction included due to orthology with S. cerevisiae gene, added by getModelFromHomology
- H+ + L-glutamate => CO2 + gamma-aminobutyrate in the cytoplasm. glutamate decarboxylase (EC 4.1.1.15), encoded by YALI0F08415g. PMID 11031268. KEGG R00261. Reaction included due to orthology and bidirectional BLAST with S. cerevisiae gene, added by getModelFromHomology
- H2O + L-glutamate + NAD => 2-oxoglutarate + ammonium + H+ + NADH in the cytoplasm. glutamate dehydrogenase (NAD) (EC 1.4.1.2), encoded by YALI0E09603g. PMID 14554197. Reaction included due to orthology and bidirectional BLAST with S. cerevisiae gene, added by getModelFromHomology

Subsystem: Taurine and hypotaurine metabolism